Path2Models BMID000000140435: Glycine, serine and threonine metabolism
Organism: Pseudomonas putida (strain F1 / ATCC 700007)
40 reactions and 91 genes.
The model assigns no subsystems; reactions are grouped by the KEGG pathway of their KEGG reaction, so a group may be only a fragment of its pathway. Arrows are two-way because the pipeline did not curate directions.

reaction | equation | compartment | EC | gene rule | PMID
MNXR30981_i: L-2,4-diaminobutyrate:2-oxoglutarate 4-aminotransferase | 2-oxoglutarate + L-2,4-diazaniumylbutyrate <-> L-aspartate 4-semialdehyde + L-glutamate | intracellular | 2.6.1.-, 2.6.1.76 | Pput_1640 or MetaCyc_GI26_1685_MONOMER | -
MNXR832_i: L-Aspartate-4-semialdehyde:NADP+ oxidoreductase (phosphorylating) | H(+) + 4-phosphonato-L-aspartic acid(2-) + NADPH <-> L-aspartate 4-semialdehyde + NADP(+) + phosphate | intracellular | 1.2.1.11 | Pput_3770 or MetaCyc_GI26_3835_MONOMER or MetaCyc_GI26_3836_MONOMER | -
MNXR3044_i: L-Homoserine:NAD+ oxidoreductase | H(+) + NADH(2-) + L-aspartate 4-semialdehyde <-> L-homoserine zwitterion + NAD(+) | intracellular | 1.1.1.3 | Pput_0698 or Pput_4251 | -
MNXR3047_i: ATP:L-homoserine O-phosphotransferase | H(+) + O-phosphonato-L-homoserine(2-) + ADP <-> ATP + L-homoserine zwitterion | intracellular | 2.7.1.39 | Pput_0138 or MetaCyc_GI26_138_MONOMER | -
MNXR3045_i: L-homoserine:NADP+ oxidoreductase | H(+) + L-aspartate 4-semialdehyde + NADPH <-> L-homoserine zwitterion + NADP(+) | intracellular | 1.1.1.3 | Pput_0698 or Pput_4251 or MetaCyc_GI26_723_MONOMER or MetaCyc_GI26_4334_MONOMER | -
MNXR947_i: p-Cumic alcohol:NADP+ oxidoreductase | H2O + betaine aldehyde + NADP(+) <-> 2 H(+) + betaine + NADPH | intracellular | 1.2.1.8 | Pput_4936 | -
MNXR946_i: p-cumic alcohol:NAD+ oxidoreductase | H2O + betaine aldehyde + NAD(+) <-> 2 H(+) + NADH(2-) + betaine | intracellular | 1.2.1.3, 1.2.1.8 | Pput_4936 or MetaCyc_GI26_5029_MONOMER | -
MNXR949_i: Trimethylaminoacetate:L-homosysteine S-methyltransferase | homocysteine zwitterion + betaine <-> N,N-dimethylglycine zwitterion + L-methionine zwitterion | intracellular | 2.1.1.5 | Pput_3054 or Pput_3320 or Pput_4499 | -
MNXR4184_i: 3-Phospho-D-glycerate:NAD+ 2-oxidoreductase | H(+) + NADH(2-) + 3-phospho-hydroxypyruvate <-> 3-phospho-D-glycerate + NAD(+) | intracellular | 1.1.1.95 | Pput_3187 or Pput_5062 or MetaCyc_GI26_5155_MONOMER | -
MNXR4195_i: 2-Phospho-D-glycerate 2,3-phosphomutase | 3-phospho-D-glycerate <-> 2-phospho-D-glycerate | intracellular | 5.4.2.1, 5.4.2.4 | Pput_4929 or MetaCyc_GI26_1958_MONOMER or MetaCyc_GI26_3551_MONOMER or MetaCyc_GI26_4122_MONOMER or MetaCyc_GI26_5022_MONOMER | -
MNXR2757_i: ATP:(R)-glycerate 2-phosphotransferase | H(+) + 2-phospho-D-glycerate + ADP <-> D-glycerate + ATP | intracellular | 2.7.1.165, 2.7.1.31 | MetaCyc_GI26_1613_MONOMER | -
MNXR2756_i: ATP:(R)-glycerate 3-phosphotransferase | H(+) + 3-phospho-D-glycerate + ADP <-> D-glycerate + ATP | intracellular | 2.7.1.31 | Pput_2538 or MetaCyc_GI26_2586_MONOMER | -
MNXR2769_i: D-Glycerate:NAD+ 2-oxidoreductase | H(+) + NADH(2-) + 3-hydroxypyruvate <-> D-glycerate + NAD(+) | intracellular | 1.1.1.26, 1.1.1.29, 1.1.1.79, 1.1.1.81 | Pput_0790 or Pput_1569 or MetaCyc_GI26_817_MONOMER | -
MNXR3016_i: D-Glycerate:NADP+ 2-oxidoreductase | H(+) + 3-hydroxypyruvate + NADPH <-> D-glycerate + NADP(+) | intracellular | 1.1.1.79, 1.1.1.81, 1.1.1.92 | Pput_1569 or Pput_0790 or MetaCyc_GI26_1613_MONOMER | -
MNXR18214_i: R08558 | H(+) + betaine aldehyde + NADPH <-> NADP(+) + choline | intracellular | 1.1.1.-, 1.1.1.1 | Pput_0072 or Pput_4937 | -
MNXR56289_i: choline:acceptor 1-oxidoreductase | choline + an oxidized electron acceptor <-> AH2 + betaine aldehyde | intracellular | 1.1.99.1 | Pput_0072 or Pput_4937 or MetaCyc_GI26_5030_MONOMER | -
MNXR1151_i: R08557 | H(+) + NADH(2-) + betaine aldehyde <-> NAD(+) + choline | intracellular | 1.1.1.-, 1.1.1.1, 1.1.99.1 | Pput_0072 or Pput_4937 | -
MNXR2572_i: dihydrolipoylprotein:NAD+ oxidoreductase | H(+) + NADH(2-) + lipoylprotein <-> dihydrolipoylprotein + NAD(+) | intracellular | 1.8.1.4 | Pput_1450 or Pput_1667 or Pput_5274 | -
MNXR55550_i: S-aminomethyldihydrolipoylprotein:(6S)-tetrahydrofolate aminomethyltransferase (ammonia-forming) | NH4(+) + dihydrolipoylprotein + (6R)-5,10-methylenetetrahydrofolate <-> (6S)-5,6,7,8-tetrahydrofolate + S(8)-aminomethyldihydrolipoylprotein | intracellular | 2.1.2.10 | Pput_1023 or Pput_5101 or Pput_0344 or Pput_0702 | -
MNXR55549_i: glycine:lipoylprotein oxidoreductase (decarboxylating and acceptor-aminomethylating) | CO(2) + S(8)-aminomethyldihydrolipoylprotein <-> glycine + lipoylprotein | intracellular | 1.4.4.2 | Pput_1025 or Pput_5099 | -
MNXR5056_i: L-Allothreonine acetaldehyde-lyase | glycine + acetaldehyde <-> L-allothreonine zwitterion | intracellular | 4.1.2.48, 4.1.2.49, 4.1.2.5 | Pput_0343 | -
MNXR4772_i: sarcosine:oxygen oxidoreductase (demethylating) | H2O + sarcosine + dioxygen <-> hydrogen peroxide + glycine + formaldehyde | intracellular | 1.5.3.1 | Pput_0345 or Pput_0346 or Pput_0347 or Pput_0348 or MetaCyc_GI26_352_MONOMER or MetaCyc_GI26_353_MONOMER or MetaCyc_GI26_354_MONOMER or MetaCyc_GI26_355_MONOMER | -
MNXR59169_i: sarcosine:electron-transfer flavoprotein oxidoreductase (demethylating) | H2O + Electron-transferring flavoprotein + sarcosine <-> a reduced electron-transfer flavoprotein + glycine + formaldehyde | intracellular | 1.5.8.3 | Pput_0345 or Pput_0346 or Pput_0347 or Pput_0348 | -
MNXR2619_i: 5,10-Methylenetetrahydrofolate:glycine hydroxymethyltransferase | (6R)-5,10-methylenetetrahydrofolate + H2O + glycine <-> L-serine + (6S)-5,6,7,8-tetrahydrofolate | intracellular | 2.1.2.1 | Pput_0344 or Pput_0702 or Pput_1023 or Pput_5101 or MetaCyc_GI26_351_MONOMER or MetaCyc_GI26_727_MONOMER | -
MNXR4486_i: O-phospho-L-serine phosphohydrolase | H2O + O-phospho-L-serine <-> L-serine + phosphate | intracellular | 3.1.3.2, 3.1.3.26, 3.1.3.3, 3.1.3.8 | Pput_4785 or MetaCyc_GI26_4878_MONOMER | -
MNXR4812_i: L-serine ammonia-lyase | NH4(+) + pyruvate <-> L-serine | intracellular | 4.2.1.13, 4.3.1.15, 4.3.1.17, 4.3.1.19 | Pput_0317 or Pput_1024 or Pput_2570 or Pput_2318 or Pput_2525 or Pput_5056 or MetaCyc_GI26_324_MONOMER or MetaCyc_GI26_1052_MONOMER or MetaCyc_GI26_2618_MONOMER | -
MNXR58187_i: CDP-diacylglycerol:L-serine 3-phosphatidyltransferase | H(+) + CMP + 3-sn-phosphatidyl-L-serine <-> a CDP-diacylglycerol + L-serine | intracellular | 2.7.8.8 | Pput_2065 or Pput_4541 or MetaCyc_GI26_2113_MONOMER or MetaCyc_GI26_4629_MONOMER | -
MNXR5139_i: L-serine hydro-lyase [adding 1-C-(indol-3-yl)glycerol 3-phosphate; L-tryptophan and glyceraldehyde-3-phosphate-forming] | H2O + D-glyceraldehyde 3-phosphate + L-tryptophan zwitterion <-> L-serine + (1S,2R)-1-C-(indol-3-yl)glycerol 3-phosphate(2-) | intracellular | 4.2.1.20 | Pput_0097 or Pput_0098 or MetaCyc_GI26_97_MONOMER or MetaCyc_GI26_98_MONOMER | -
MNXR5465_i: L-Serine:glyoxylate aminotransferase | L-serine + glyoxylate <-> glycine + 3-hydroxypyruvate | intracellular | 2.6.1.45 | Pput_0344 or Pput_0702 | -
MNXR5055_i: L-threonine acetaldehyde-lyase (glycine-forming) | glycine + acetaldehyde <-> L-threonine zwitterion | intracellular | 4.1.2.48, 4.1.2.5 | Pput_0343 or MetaCyc_GI26_350_MONOMER | -
MNXR5058_i: L-threonine ammonia-lyase (2-oxobutanoate-forming) | NH4(+) + 2-oxobutanoate <-> L-threonine zwitterion | intracellular | 4.3.1.19 | Pput_2318 or Pput_2525 or Pput_5056 or MetaCyc_GI26_2366_MONOMER or MetaCyc_GI26_5149_MONOMER | -
MNXR5064_i: O-phospho-L-homoserine phosphate-lyase (adding water;L-threonine-forming) | O-phosphonato-L-homoserine(2-) + H2O <-> L-threonine zwitterion + phosphate | intracellular | 4.2.3.1, 4.2.99.2 | Pput_0696 or Pput_4250 or MetaCyc_GI26_721_MONOMER or MetaCyc_GI26_4333_MONOMER | -
MNXR5057_i: L-threonine:NAD+ oxidoreductase | 2 H(+) + NADH(2-) + L-2-amino-3-oxobutanoate <-> L-threonine zwitterion + NAD(+) | intracellular | 1.1.1.103 | - | -
MNXR1363_i: L-serine hydro-lyase (adding homocysteine; L-cystathionine-forming) | H2O + L-cystathionine dizwitterion <-> homocysteine zwitterion + L-serine | intracellular | 4.2.1.22 | MetaCyc_GI26_1356_MONOMER | -
MNXR32268_i: 3-Phosphoserine:2-oxoglutarate aminotransferase | 2-oxoglutarate + O-phospho-L-serine <-> 3-phospho-hydroxypyruvate + L-glutamate | intracellular | 2.6.1.52 | Pput_3946 or MetaCyc_GI26_4025_MONOMER | -
MNXR1358_i: L-cystathionine cysteine-lyase (deaminating; 2-oxobutanoate-forming) | H2O + L-cystathionine dizwitterion <-> NH4(+) + 2-oxobutanoate + L-cysteine zwitterion | intracellular | 4.4.1.1 | Pput_1294 or MetaCyc_GI26_1332_MONOMER | -
MNXR4811_i: D-serine ammonia-lyase | NH4(+) + pyruvate <-> D-serine zwitterion | intracellular | 4.3.1.18 | Pput_3070 or MetaCyc_GI26_3118_MONOMER | -
MNXR314_i: aminoacetone:oxygen oxidoreductase(deaminating) | NH4(+) + hydrogen peroxide + methylglyoxal <-> ammonioacetone + H2O + dioxygen | intracellular | 1.4.3.21, 1.4.3.4 | Pput_4856 | -
MNXR861_i: ATP:L-aspartate 4-phosphotransferase | ATP + L-aspartate(1-) <-> 4-phosphonato-L-aspartic acid(2-) + ADP | intracellular | 2.7.2.4 | Pput_1442 or MetaCyc_GI26_1480_MONOMER | -
MNXR7024_i: Creatine amidinohydrolase | H2O + creatine zwitterion <-> urea + sarcosine | intracellular | 3.5.3.3 | Pput_2062 or MetaCyc_GI26_2110_MONOMER | -

Genes: Pput_4929, MetaCyc_GI26_1958_MONOMER, MetaCyc_GI26_3551_MONOMER, MetaCyc_GI26_4122_MONOMER, MetaCyc_GI26_5022_MONOMER, Pput_1640, MetaCyc_GI26_1685_MONOMER, Pput_0072, Pput_4937, MetaCyc_GI26_5030_MONOMER, Pput_4936, MetaCyc_GI26_5029_MONOMER, Pput_2538, MetaCyc_GI26_2586_MONOMER, Pput_3187, Pput_5062, MetaCyc_GI26_5155_MONOMER, Pput_0790, Pput_1569, MetaCyc_GI26_817_MONOMER, Pput_1294, MetaCyc_GI26_1332_MONOMER, Pput_0343, Pput_1442, MetaCyc_GI26_1480_MONOMER, Pput_3946, MetaCyc_GI26_4025_MONOMER, Pput_0345, Pput_0346, Pput_0347, Pput_0348, MetaCyc_GI26_352_MONOMER, MetaCyc_GI26_353_MONOMER, MetaCyc_GI26_354_MONOMER, MetaCyc_GI26_355_MONOMER, Pput_4785, MetaCyc_GI26_4878_MONOMER, Pput_0344, Pput_0702, Pput_1023, Pput_5101, MetaCyc_GI26_351_MONOMER, MetaCyc_GI26_727_MONOMER, Pput_2318, Pput_2525, Pput_5056, MetaCyc_GI26_2366_MONOMER, MetaCyc_GI26_5149_MONOMER, MetaCyc_GI26_350_MONOMER, Pput_0696, Pput_4250, MetaCyc_GI26_721_MONOMER, MetaCyc_GI26_4333_MONOMER, Pput_3770, MetaCyc_GI26_3835_MONOMER, MetaCyc_GI26_3836_MONOMER, Pput_0317, Pput_1024, Pput_2570, MetaCyc_GI26_324_MONOMER, MetaCyc_GI26_1052_MONOMER, MetaCyc_GI26_2618_MONOMER, Pput_0138, MetaCyc_GI26_138_MONOMER, Pput_1025, Pput_5099, Pput_0698, Pput_4251, MetaCyc_GI26_723_MONOMER, MetaCyc_GI26_4334_MONOMER, Pput_3070, MetaCyc_GI26_3118_MONOMER, Pput_4856, MetaCyc_GI26_1613_MONOMER, Pput_1450, Pput_1667, Pput_5274, Pput_2062, MetaCyc_GI26_2110_MONOMER, Pput_2065, Pput_4541, MetaCyc_GI26_2113_MONOMER, MetaCyc_GI26_4629_MONOMER, Pput_0097, Pput_0098, MetaCyc_GI26_97_MONOMER, MetaCyc_GI26_98_MONOMER, Pput_3054, Pput_3320, Pput_4499, MetaCyc_GI26_1356_MONOMER